# Cardiolipin Biosynthesis CL(14:1(9Z)/16:0/22:0/22:0) (SMP0097297, PW098320)

Organism: Drosophila melanogaster
Category: Metabolic

## Summary
Cardiolipin (CL) is an important component of the inner mitochondrial membrane where it constitutes about 20% of the total lipid composition. It is essential for the optimal function of numerous enzymes that are involved in mitochondrial energy metabolism (Wikipedia). Cardiolipin biosynthesis occurs mainly in the mitochondria, but there also exists an alternative synthesis route for CDP-diacylglycerol that takes place in the endoplasmic reticulum. This second route may supplement this pathway. All membrane-localized enzymes are coloured dark green in the image. First, dihydroxyacetone phosphate (or glycerone phosphate) from glycolysis is used by the cytosolic enzyme glycerol-3-phosphate dehydrogenase [NAD(+)] to synthesize sn-glycerol 3-phosphate. Second, the mitochondrial outer membrane enzyme glycerol-3-phosphate acyltransferase esterifies an acyl-group to the sn-1 position of sn-glycerol 3-phosphate to form 1-acyl-sn-glycerol 3-phosphate (lysophosphatidic acid or LPA). Third, the enzyme 1-acyl-sn-glycerol-3-phosphate acyltransferase converts LPA into phosphatidic acid (PA or 1,2-diacyl-sn-glycerol 3-phosphate) by esterifying an acyl-group to the sn-2 position of the glycerol backbone. PA is then transferred to the inner mitochondrial membrane to continue cardiolipin synthesis. Fourth, magnesium-dependent phosphatidate cytidylyltransferase catalyzes the conversion of PA into CDP-diacylglycerol. Fifth, CDP-diacylglycerol--glycerol-3-phosphate 3-phosphatidyltransferase synthesizes phosphatidylglycerophosphate (PGP). Sixth, phosphatidylglycerophosphatase and protein-tyrosine phosphatase dephosphorylates PGP to form phosphatidylglycerol (PG). Last, cardiolipin synthase catalyzes the synthesis of cardiolipin by transferring a phosphatidyl group from a second CDP-diacylglycerol to PG. It requires a divalent metal cation cofactor.

## Steps
1. NADH + Dihydroxyacetone phosphate + Hydrogen Ion => NAD + Glycerol 3-phosphate; catalysed by Glycerol-3-phosphate dehydrogenase [NAD(+)], cytoplasmic (Gpdh)
2. Myristoleoyl-CoA + Glycerol 3-phosphate => Coenzyme A + LPA(14:1(9Z)/0:0); catalysed by BcDNA.GH07066 (mino)
3. Palmityl-CoA + LPA(14:1(9Z)/0:0) => Coenzyme A + PA(14:1(9Z)/16:0); catalysed by 1-acyl-sn-glycerol-3-phosphate acyltransferase (Agpat1)
4. Transport: PA(14:1(9Z)/16:0) [Mitochondrial Outer Membrane] => PA(14:1(9Z)/16:0) [Mitochondrial Inner Membrane]
5. Cytidine triphosphate + PA(14:1(9Z)/16:0) => Pyrophosphate + CDP-DG(14:1(9Z)/16:0); catalysed by Phosphatidate cytidylyltransferase (CdsA-RA); EC 2.7.7.41
6. CDP-DG(14:1(9Z)/16:0) + Glycerol 3-phosphate => Cytidine monophosphate + PGP(14:1(9Z)/16:0); catalysed by CDP-diacylglycerol--glycerol-3-phosphate 3-phosphatidyltransferase (PL D); EC 2.7.8.5
7. Water + PGP(14:1(9Z)/16:0) => PG(14:1(9Z)/16:0) + Phosphate; catalysed by Phosphatidylglycerophosphatase and protein-tyrosine phosphatase 1 (PTPMT1)
8. PG(14:1(9Z)/16:0) + CDP-DG(22:0/22:0) => Cytidine monophosphate + CL(14:1(9Z)/16:0/22:0/22:0); catalysed by Probable cardiolipin synthase (CMP-forming) (CLS)

## Linked pathways
Glycolysis via Dihydroxyacetone phosphate

## Proteins
Phosphatidate cytidylyltransferase (CdsA-RA, B6IDT4); BcDNA.GH07066 (mino, Q9Y137); 1-acyl-sn-glycerol-3-phosphate acyltransferase (Agpat1, Q9VYJ4); Glycerol-3-phosphate dehydrogenase [NAD(+)], cytoplasmic (Gpdh, Q9VML0); CDP-diacylglycerol--glycerol-3-phosphate 3-phosphatidyltransferase (PL D, Q9VE36); Phosphatidylglycerophosphatase and protein-tyrosine phosphatase 1 (PTPMT1, Q9VCI6); Probable cardiolipin synthase (CMP-forming) (CLS, Q9VBN4)

## Metabolites
CDP-DG(14:1(9Z)/16:0); CDP-DG(22:0/22:0); CL(14:1(9Z)/16:0/22:0/22:0); Coenzyme A; Cytidine monophosphate; Cytidine triphosphate; Dihydroxyacetone phosphate; Glycerol 3-phosphate; Hydrogen Ion; LPA(14:1(9Z)/0:0); Myristoleoyl-CoA; NAD; NADH; PA(14:1(9Z)/16:0); PG(14:1(9Z)/16:0); PGP(14:1(9Z)/16:0); Palmityl-CoA; Phosphate; Pyrophosphate; Water